Path2Models BMID000000140303: Retinol metabolism
Organism: Coxiella burnetii (strain RSA 493 / Nine Mile phase I)
1 reaction and 2 genes.
The model assigns no subsystems; reactions are grouped by the KEGG pathway of their KEGG reaction, so a group may be only a fragment of its pathway. Arrows are two-way because the pipeline did not curate directions.

- H2O + all-trans-retinyl palmitate ⇌ H(+) + palmitate + all-trans-retinol in the intracellular. retinyl-palmitate palmitohydrolase (EC 3.1.1.-, 3.1.1.1, 3.1.1.13, 3.1.1.21, 3.1.1.3, 3.1.1.64), encoded by MetaCyc_GJ7S_996_MONOMER or MetaCyc_GJ7S_1949_MONOMER.

Genes: MetaCyc_GJ7S_996_MONOMER, MetaCyc_GJ7S_1949_MONOMER